Primary bile acid biosynthesis in an organism or community that the file does not name
Subsystem of S3_minglc_871_04-11-2021 (andreas-wagner-uzh/community-assembly-2022), a genome-scale metabolic model of an organism or community that the file does not name. It holds 4 reactions.
The model file names no subsystems; reactions are grouped by the subsystem or pathway that their identifiers have in BiGG, VMH, KEGG or MetaCyc, so a group may be only a fragment of its pathway.

1. 3alpha,7alpha,12alpha-trihydroxy-5beta-cholestanoate,NADPH:oxygenoxidoreductase (26-hydroxylating) (R08761)
   NADPH + O2 + H+ + 3alpha,7alpha,12alpha-Trihydroxy-5beta-cholestan-26-al -> H2O + NADP + 3alpha,7alpha,12alpha-Trihydroxy-5beta-cholestanate  (cytosol)

2. Glycochenodeoxycholate amidohydrolase (R03975)
   H2O + Chenodeoxyglycocholate -> Glycine + Chenodeoxycholate  (cytosol)

3. Cholate:CoA ligase (AMP-forming) (R02794)
   ATP + CoA + Cholate <-> PPi + AMP + Choloyl-CoA  (cytosol)

4. choloyl-CoA hydrolase (R07296)
   H2O + Choloyl-CoA <-> CoA + Cholate  (cytosol)